One subsystem of 161_or_mb1_mdr_rdr_dp_mb2_lib_bz_fix (JorgeAEP/JorgeEspejel_MasterThesis), a genome-scale metabolic model of an organism or community that the file does not name: 15 reactions and 20 genes.
The model file names no subsystems; reactions are grouped by the subsystem or pathway that their identifiers have in BiGG, VMH, KEGG or MetaCyc, so a group may be only a fragment of its pathway.

1. Alkaline phosphatase  Dihydroneopterin, EC 3.1.3.1
   2-Amino-4-hydroxy-6-(erythro-1,2,3-trihydroxypropyl)dihydropteridine triphosphate + 3 H2O -> Dihydroneopterin + 2 H+ + 3 Phosphate  (cytosol)
   Genes: JKJGDJ_02614 or JKJGDJ_03656

2. Folate reductase, EC 1.5.1.3
   Folate + Nicotinamide adenine dinucleotide phosphate - reduced + H+ -> 7,8-Dihydrofolate + Nicotinamide adenine dinucleotide phosphate  (cytosol)
   Genes: JKJGDJ_00726

3. Glycolaldehyde dehydrogenase, EC 1.2.1.21
   Glycolaldehyde + H2O + Nicotinamide adenine dinucleotide -> Glycolate + 2 H+ + Nicotinamide adenine dinucleotide - reduced  (cytosol)
   Genes: JKJGDJ_01731 or JKJGDJ_02803 or JKJGDJ_04272

4. 2-amino-4-hydroxy-6-hydroxymethyldihydropteridine diphosphokinase
   2 Amino 4 hydroxy 6 hydroxymethyl 7 8 dihydropteridine + ATP -> 2 Amino 4 hydroxy 6 hydroxymethyl 7 8 dihydropteridine diphosphate + AMP + H+  (cytosol)
   Genes: JKJGDJ_01401

5. Dihydropteroate synthase, EC 2.5.1.15
   2 Amino 4 hydroxy 6 hydroxymethyl 7 8 dihydropteridine diphosphate + 4-Aminobenzoate -> Dihydropteroate + Diphosphate  (cytosol)
   Genes: JKJGDJ_05522

6. Aminomethyltransferase, EC 2.1.2.10
   5-Formyltetrahydrofolate + H+ -> H2O + 5,10-Methenyltetrahydrofolate  (cytosol)
   Genes: JKJGDJ_01095

7. Methenyltetrahydrofolate cyclohydrolase, EC 1.5.1.15, 3.5.4.9
   H2O + 5,10-Methenyltetrahydrofolate <-> 10-Formyltetrahydrofolate + H+  (cytosol)
   Genes: JKJGDJ_01869

8. Formyltetrahydrofolate deformylase, EC 3.5.1.10
   10-Formyltetrahydrofolate + H2O -> Formate + H+ + 5,6,7,8-Tetrahydrofolate  (cytosol)
   Genes: JKJGDJ_01911

9. Glycine Cleavage System, EC 1.4.4.2, 1.8.1.4, 2.1.2.10
   Glycine + Nicotinamide adenine dinucleotide + 5,6,7,8-Tetrahydrofolate -> CO2 + 5,10-Methylenetetrahydrofolate + Nicotinamide adenine dinucleotide - reduced + Ammonium  (cytosol)
   Genes: (JKJGDJ_01096 and JKJGDJ_01864) or (JKJGDJ_01096 and JKJGDJ_04915) or (JKJGDJ_01097 and JKJGDJ_01864) or (JKJGDJ_01095 and JKJGDJ_01097 and JKJGDJ_04915) or (JKJGDJ_01096 and JKJGDJ_01097 and JKJGDJ_01864)

10. Methylenetetrahydrofolate dehydrogenase (NADP), EC 1.5.1.5
   5,10-Methylenetetrahydrofolate + Nicotinamide adenine dinucleotide phosphate <-> 5,10-Methenyltetrahydrofolate + Nicotinamide adenine dinucleotide phosphate - reduced  (cytosol)
   Genes: JKJGDJ_01869

11. Tetrahydrofolate aminomethyltransferase, EC 2.1.2.10
   H2O + 5,10-Methenyltetrahydrofolate -> 5-Formyltetrahydrofolate + H+  (cytosol)
   Genes: JKJGDJ_00763

12. 5 formethyltetrahydrofolate cyclo ligase, EC 6.3.3.2
   5-Formyltetrahydrofolate + ATP -> ADP + 5,10-Methenyltetrahydrofolate + Phosphate  (cytosol)
   Genes: JKJGDJ_03841 or JKJGDJ_03845

13. Methylenetetrahydrofolate dehydrogenase  NAD, EC 1.5.1.15
   5,10-Methylenetetrahydrofolate + Nicotinamide adenine dinucleotide -> 5,10-Methenyltetrahydrofolate + Nicotinamide adenine dinucleotide - reduced  (cytosol)
   Genes: JKJGDJ_03971

14. 5,10-methylenetetrahydrofolate reductase (NADH), EC 1.5.1.20
   2 H+ + 5,10-Methylenetetrahydrofolate + Nicotinamide adenine dinucleotide - reduced -> 5-Methyltetrahydrofolate + Nicotinamide adenine dinucleotide  (cytosol)
   Genes: JKJGDJ_03848

15. 5 10 methylenetetrahydrofolatereductase  NADPH, EC 1.5.1.20
   2 H+ + 5,10-Methylenetetrahydrofolate + Nicotinamide adenine dinucleotide phosphate - reduced -> 5-Methyltetrahydrofolate + Nicotinamide adenine dinucleotide phosphate  (cytosol)
   Genes: JKJGDJ_03848

Genes: JKJGDJ_02614, JKJGDJ_03656, JKJGDJ_05522, JKJGDJ_00726, JKJGDJ_01095, JKJGDJ_03841, JKJGDJ_03845, JKJGDJ_01911, JKJGDJ_01731, JKJGDJ_02803, JKJGDJ_04272, JKJGDJ_01096, JKJGDJ_01864, JKJGDJ_04915, JKJGDJ_01097, JKJGDJ_01401, JKJGDJ_01869, JKJGDJ_03971, JKJGDJ_03848, JKJGDJ_00763

Subsystem: Folate Metabolism